filtered-Reactions.tbl (DriesClose/Validation-PaRMMoSaHN): (S)-propane-1,2-diol degradation
Organism: an organism or community that the file does not name
19 reactions and 14 genes.

1. Ethanol:NAD+ oxidoreductase, EC 1.1.1.1
   NAD + Ethanol <=> H+ + NADH + Acetaldehyde  (cytosol)
   Genes: EGBHEG_02120 or EGBHEG_22150 or EGBHEG_23635

2. propanoyl-CoA:phosphate propanoyltransferase, EC 2.3.1.222
   Phosphate + Propionyl-CoA <=> CoA + Propionyl phosphate  (cytosol)
   Genes: EGBHEG_19485

3. Glycerol:NAD+ oxidoreductase, EC 1.1.1.1
   NAD + Glycerol <=> H+ + NADH + D-Glyceraldehyde  (cytosol)
   Genes: EGBHEG_00935 or EGBHEG_01455 or EGBHEG_02120 or EGBHEG_03285 or EGBHEG_11475 or EGBHEG_22150 or EGBHEG_23635

4. Retinol:NAD+ oxidoreductase, EC 1.1.1.1
   NAD + Retinol <=> H+ + NADH + Retinal  (cytosol)
   Genes: EGBHEG_02120 or EGBHEG_22150 or EGBHEG_23635

5. Propane-1,3-diol:NAD+ 1-oxidoreductase, EC 1.1.1.1
   H+ + NADH + Propanal <=> NAD + Optal  (cytosol)
   Genes: EGBHEG_02120 or EGBHEG_09470 or EGBHEG_12345 or EGBHEG_22150 or EGBHEG_23635

6. Phenylethylalcohol:NAD+ oxidoreductase, EC 1.1.1.1
   NAD + 2-phenylethanol <=> H+ + NADH + alpha-Tolualdehyde  (cytosol)
   Genes: EGBHEG_02120 or EGBHEG_22150 or EGBHEG_23635

7. ATP:branched-chain-fatty-acid 1-phosphotransferase, EC 2.7.2.7, 2.7.2.1, 2.7.2.15, 2.7.2.14
   H+ + ATP + Isobutyrate <=> ADP + 2-Methylpropionyl phosphate  (cytosol)
   Genes: EGBHEG_08110 or EGBHEG_11280 or EGBHEG_19490 or EGBHEG_24000

8. 4-Hydroxyphenylethanol:NAD+ oxidoreductase, EC 1.1.1.1
   NAD + Tyrosol <=> H+ + NADH + 4-Hydroxyphenylacetaldehyde  (cytosol)
   Genes: EGBHEG_02120 or EGBHEG_22150 or EGBHEG_23635

9. rxn03282, EC 1.1.1.1
   NAD + 5beta-Cholestane-3alpha,7alpha,26-triol <=> H+ + NADH + 3alpha,7alpha-Dihydroxy-5beta-cholestan-26-al  (cytosol)
   Genes: EGBHEG_02120 or EGBHEG_22150 or EGBHEG_23635

10. 3,4-Dihydroxyphenylethyleneglycol:NAD+ oxidoreductase, EC 1.1.1.1
   NAD + 3,4-Dihydroxyphenylethyleneglycol <=> H+ + NADH + 3,4-Dihydroxymandelaldehyde  (cytosol)
   Genes: EGBHEG_02120 or EGBHEG_22150 or EGBHEG_23635

11. 3-Methylbutanol:NAD(P) oxidoreductase, EC 1.1.1.1
   NAD + Isoamyl alcohol <=> H+ + NADH + 3-Methylbutanal  (cytosol)
   Genes: EGBHEG_02120 or EGBHEG_22150 or EGBHEG_23635

12. 1-hydroxymethylnaphthalene:NAD+ oxidoreductase, EC 1.1.1.1
   NAD + 1-Naphthalenemethanol <=> H+ + NADH + 1-Naphthaldehyde  (cytosol)
   Genes: EGBHEG_02120 or EGBHEG_22150 or EGBHEG_23635

13. (2-naphthyl)methanol:NAD+ oxidoreductase, EC 1.1.1.1
   NAD + (2-Naphthyl)methanol <=> H+ + NADH + 2-Naphthaldehyde  (cytosol)
   Genes: EGBHEG_02120 or EGBHEG_22150 or EGBHEG_23635

14. Trichloroethanol:NAD+ oxidoreductase, EC 1.1.1.1
   H+ + NADH + Chloral hydrate => H2O + NAD + Trichloroethanol  (cytosol)
   Genes: EGBHEG_02120 or EGBHEG_22150 or EGBHEG_23635

15. alcophosphamide:NAD+ oxidoreductase, EC 1.1.1.1
   H+ + NADH + Aldophosphamide <=> NAD + Alcophosphamide  (cytosol)
   Genes: EGBHEG_02120 or EGBHEG_22150 or EGBHEG_23635

16. 2-phenyl-1,3-propanediol monocarbamate:NAD+ oxidoreductase, EC 1.1.1.1
   NAD + 2-Phenyl-1,3-propanediol monocarbamate <=> H+ + NADH + 3-Carbamoyl-2-phenylpropionaldehyde  (cytosol)
   Genes: EGBHEG_02120 or EGBHEG_22150 or EGBHEG_23635

17. 4-hydroxy-5-phenyltetrahydro-1,3-oxazin-2-one:NAD+ oxidoreductase, EC 1.1.1.1
   NAD + 4-Hydroxy-5-phenyltetrahydro-1,3-oxazin-2-one <=> H+ + NADH + 5-Phenyl-1,3-oxazinane-2,4-dione  (cytosol)
   Genes: EGBHEG_02120 or EGBHEG_22150 or EGBHEG_23635

18. trans-3-Chloro-2-propene-1-ol:NAD+ oxidoreductase, EC 1.1.1.1
   NAD + trans-3-Chloro-2-propene-1-ol <=> H+ + NADH + 3-Chloroallyl aldehyde  (cytosol)
   Genes: EGBHEG_02120 or EGBHEG_22150 or EGBHEG_23635

19. cis-3-Chloro-2-propene-1-ol:NAD+ oxidoreductase, EC 1.1.1.1
   NAD + cis-3-Chloro-2-propene-1-ol <=> H+ + NADH + cis-3-Chloroallyl aldehyde  (cytosol)
   Genes: EGBHEG_02120 or EGBHEG_22150 or EGBHEG_23635

Genes: EGBHEG_02120, EGBHEG_22150, EGBHEG_23635, EGBHEG_19485, EGBHEG_00935, EGBHEG_01455, EGBHEG_03285, EGBHEG_11475, EGBHEG_09470, EGBHEG_12345, EGBHEG_08110, EGBHEG_11280, EGBHEG_19490, EGBHEG_24000